One subsystem of KBase model GCF_000175095.2, a genome-scale metabolic model of Nitrosomonas sp. AL212: 18 reactions and 2 genes.
The model file names no subsystems; reactions are grouped by the subsystem or pathway that their identifiers have in BiGG, VMH, KEGG or MetaCyc, so a group may be only a fragment of its pathway.

1. phosphoenolpyruvate:D-arabinose-5-phosphate C-(1-carboxyvinyl)transferase (phosphate-hydrolysing, 2-carboxy-2-oxoethyl-forming), EC 2.5.1.55, 4.1.2.16
   H2O + Phosphoenolpyruvate + D-Arabinose5-phosphate → Phosphate + 3-Deoxy-D-manno-octulosonate8-phosphate  (cytosol)
   KEGG R03254

2. 3-Deoxy-D-manno-octulosonate-8-phosphate 8-phosphohydrolase, EC 3.1.3.45
   H2O + 3-Deoxy-D-manno-octulosonate8-phosphate → Phosphate + KDO  (cytosol)
   KEGG R03350

3. CTP:3-deoxy-D-manno-octulosonate cytidylyltransferase, EC 2.7.7.38
   CTP + KDO → PPi + H+ + CMP-KDO  (cytosol)
   Genes: NAL212_RS02835
   KEGG R03351

4. CMP-3-deoxy-D-manno-oct-2-ulosonate:(KDO)-lipid IVA 3-deoxy-D-manno-oct-2-ulosonate transferase, EC 2.4.99.13
   CMP-KDO + KDO-lipid IV(A) → CMP + H+ + kdo2-lipid iva  (cytosol)
   KEGG R06285

5. Endotoxin Synthesis (lauroyl transferase), EC 2.3.1.-, 2.3.1.241
   kdo2-lipid iva + Dodecanoyl-ACP → Lauroyl-KDO2-lipid IV(A) + ACP  (cytosol)
   KEGG R05146

6. Endotoxin Synthesis (myristoyl transferase), EC 2.3.1.-
   Lauroyl-KDO2-lipid IV(A) + Myristoyl-ACP → kdo2-lipid a + ACP  (cytosol)
   KEGG R05075

7. CMP-3-deoxy-D-manno-oct-2-ulosonate:lipid IVA 3-deoxy-D-manno-oct-2-ulosonate transferase, EC 2.4.99.12
   CMP-KDO + Lipid IV(A) → CMP + H+ + KDO-lipid IV(A)  (cytosol)
   KEGG R04658

8. D-glycero-beta-D-manno-heptose-7-phosphate aldose-ketose-isomerase, EC 5.3.1.28
   Sedoheptulose7-phosphate → D-Glycero-D-manno-heptose7-phosphate  (cytosol)
   KEGG R09768

9. ATP:D-glycero-beta-D-manno-heptose 7-phosphate 1-phosphotransferase, EC 2.7.1.167
   ATP + D-Glycero-D-manno-heptose7-phosphate → ADP + H+ + D-Glycero-D-manno-heptose1-7-bisphosphate  (cytosol)
   KEGG R05646

10. D-glycero-beta-D-manno-heptose 1,7-bisphosphate 7-phosphohydrolase, EC 3.1.3.82
   H2O + D-Glycero-D-manno-heptose1-7-bisphosphate → Phosphate + D-Glycero-D-manno-heptose1-phosphate  (cytosol)
   KEGG R05647

11. ATP:D-glycero-beta-D-manno-heptose 1-phosphate adenylyltransferase, EC 2.7.7.70
   ATP + D-Glycero-D-manno-heptose1-phosphate → PPi + ADP-D-glycero-D-manno-heptose  (cytosol)
   KEGG R05644

12. ADP-D-glycero-D-manno-heptose 6-epimerase, EC 5.1.3.20
   ADP-D-glycero-D-manno-heptose → ADP-L-glycero-D-manno-heptose  (cytosol)
   KEGG R05176

13. (R)-3-Hydroxytetradecanoly-[acyl-carrier-protein]:UDP-N-acetyl-glucosamine 3-O-(3-hydroxytetradecanoyl)transferase, EC 2.3.1.129
   UDP-N-acetylglucosamine + H+ + HMA → UDP-3-O-(beta-hydroxymyristoyl)-N-acetylglucosamine + ACP  (cytosol)
   KEGG R04567

14. UDP-3-O-[(3R)-3-hydroxymyristoyl]-N-acetylglucosamine amidohydrolase, EC 3.5.1.108
   H2O + UDP-3-O-(beta-hydroxymyristoyl)-N-acetylglucosamine → Acetate + UDP-3-O-(beta-hydroxymyristoyl)-D-glucosamine  (cytosol)
   KEGG R04587

15. (3R)-3-hydroxymyristoyl-[acyl-carrier protein]:UDP-3-O-[(3R)-3-hydroxymyristoyl]-alpha-D-glucosamine N-acetyltransferase, EC 2.3.1.191
   UDP-3-O-(beta-hydroxymyristoyl)-D-glucosamine + HMA → UDP-2,3-bis(3-hydroxytetradecanoyl)glucosamine + ACP  (cytosol)
   KEGG R04550

16. UDP-2,3-bis[(3R)-3-hydroxymyristoyl]-alpha-D-glucosamine 2,3-bis[(3R)-3-hydroxymyristoyl]-beta-D-glucosaminyl 1-phosphate phosphohydrolase, EC 3.6.1.54
   H2O + UDP-2,3-bis(3-hydroxytetradecanoyl)glucosamine → 2 H+ + UMP + Lipid X  (cytosol)
   KEGG R04549

17. UDP-2,3-bis(3-hydroxytetradecanoyl)glucosamine:2,3-bis-(3-hydroxytetradecanoyl)-alpha-D-glucosaminyl-1-phosphate 2,3-bis(3-hydroxytetradecanoyl)-glucosaminyltransferase, EC 2.4.1.182
   UDP-2,3-bis(3-hydroxytetradecanoyl)glucosamine + Lipid X → UDP + Lipid A disaccharide  (cytosol)
   KEGG R04606

18. ATP:2,3,2',3'-tetrakis(3-hydroxytetradecanoyl)-D-glucosaminyl-beta-D-1,6-glucosaminyl-alpha-phosphate 4-O'-phosphotransferase, EC 2.7.1.130
   ATP + Lipid A disaccharide ⇌ ADP + H+ + Lipid IV(A)  (cytosol)
   Genes: NAL212_RS06720
   KEGG R04657

Subsystem: Lipopolysaccharide biosynthesis